Pathway: Nucleotide excision repair - Francisella tularensis subsp. holarctica OSU18
KEGG pathway fth03420
Organism: Francisella tularensis subsp. holarctica OSU18 (Prokaryotes > Bacteria > other Gammaproteobacteria > Francisella)
Genes are placed on KEGG's reference pathway by orthology. The organism may not use every step.
Class: Genetic Information Processing > Replication and repair

Nucleotide excision repair (NER) is a mechanism to recognize and repair bulky DNA damage caused by compounds, environmental carcinogens, and exposure to UV-light. In humans hereditary defects in the NER pathway are linked to at least three diseases: xeroderma pigmentosum (XP), Cockayne syndrome (CS), and trichothiodystrophy (TTD). The repair of damaged DNA involves at least 30 polypeptides within two different sub-pathways of NER known as transcription-coupled repair (TCR-NER) and global genome repair (GGR-NER). TCR refers to the expedited repair of lesions located in the actively transcribed strand of genes by RNA polymerase II (RNAP II). In GGR-NER the first step of damage recognition involves XPC-hHR23B complex together with XPE complex (in prokaryotes, uvrAB complex). The following steps of GGR-NER and TCR-NER are similar.

Genes:
- ligN (FTH_0679): DNA ligase (NAD(+)) [K01972; EC 6.5.1.2]
- uvrB (FTH_0747): excinuclease ABC subunit B [K03702]
- mfd (FTH_0897): transcription-repair coupling factor TRCF [K03723; EC 5.6.2.4]
- uvrC (FTH_1410): UvrABC excinuclease subunit C [K03703]
- uvrA (FTH_1427): UvrABC excinuclease subunit A [K03701]
- uvrD2 (FTH_1597): DNA helicase II [K03657; EC 5.6.2.4]
- polA (FTH_1607): DNA-directed DNA polymerase [K02335; EC 2.7.7.7]

Related pathways:
- RNA polymerase
